Path2Models BMID000000141648: Pyrimidine metabolism
Organism: Corynebacterium ulcerans (strain BR-AD22)
50 reactions and 68 genes.
The model assigns no subsystems; reactions are grouped by the KEGG pathway of their KEGG reaction, so a group may be only a fragment of its pathway. Arrows are two-way because the pipeline did not curate directions.

1. ATP:UMP phosphotransferase (MNXR56029_i), EC 2.7.4.14, 2.7.4.22, 2.7.4.25, 2.7.4.4
   UDP + ADP <-> ATP + UMP(2-)  (intracellular)
   Genes: CULC22_01418 or CULC22_01049 or MetaCyc_GHG6_1451_MONOMER or MetaCyc_GHG6_1072_MONOMER
   KEGG R00158

2. UMP:diphosphate phospho-alpha-D-ribosyltransferase (MNXR56037_i), EC 2.4.2.9
   uracil + 5-phosphoribosyl diphosphate <-> diphosphate(3-) + UMP(2-)  (intracellular)
   Genes: CULC22_00523 or CULC22_01248 or MetaCyc_GHG6_537_MONOMER or MetaCyc_GHG6_1274_MONOMER
   KEGG R00966

3. Orotidine-5'-phosphate:diphosphate phospho-alpha-D-ribosyl-transferase (MNXR55810_i), EC 2.4.2.10
   orotate + 5-phosphoribosyl diphosphate <-> diphosphate(3-) + orotidine 5'-phosphate(3-)  (intracellular)
   Genes: CULC22_02098 or MetaCyc_GHG6_2145_MONOMER
   KEGG R01870

4. orotidine-5'-phosphate carboxy-lyase (UMP-forming) (MNXR3967_i), EC 4.1.1.23
   H(+) + orotidine 5'-phosphate(3-) <-> CO(2) + UMP(2-)  (intracellular)
   Genes: CULC22_01243 or MetaCyc_GHG6_1269_MONOMER
   KEGG R00965

5. Uridine triphosphate pyrophosphohydrolase (MNXR3903_i), EC 3.1.3.31, 3.1.4.1, 3.6.1.19, 3.6.1.23, 3.6.1.8, 3.6.1.9
   H(+) + diphosphate(3-) + UMP(2-) <-> UTP (3-) + H2O  (intracellular)
   Genes: CULC22_00769 or CULC22_01829
   KEGG R00662

6. UTP:RNA uridylyltransferase (MNXR59158_i), EC 2.7.7.48, 2.7.7.52, 2.7.7.6
   diphosphate(3-) + A 3'-phosphopolynucleotide <-> UTP (3-) + A 3'-phosphopolynucleotide  (intracellular)
   Genes: CULC22_00370 or CULC22_00371 or CULC22_00443 or CULC22_01240
   KEGG R00443

7. polyribonucleotide:phosphate uridylyltransferase (MNXR59153_i), EC 2.7.7.8
   UDP + A 3'-phosphopolynucleotide <-> A 3'-phosphopolynucleotide + phosphate  (intracellular)
   Genes: CULC22_01377
   KEGG R00438

8. CTP:RNA cytidylyltransferase (DNA-directed) (MNXR59157_i), EC 2.7.7.48, 2.7.7.6
   A 3'-phosphopolynucleotide + CTP(3-) <-> diphosphate(3-) + A 3'-phosphopolynucleotide  (intracellular)
   Genes: CULC22_00370 or CULC22_00371 or CULC22_00443 or CULC22_01240
   KEGG R00442

9. polyribonucleotide:phosphate cytidylyltransferase (MNXR59155_i), EC 2.7.7.8
   CDP + A 3'-phosphopolynucleotide <-> A 3'-phosphopolynucleotide + phosphate  (intracellular)
   Genes: CULC22_01377
   KEGG R00440

10. Deoxycytidine triphosphate:DNA deoxynucleotidyltransferase (DNA-directed) (MNXR14584_i), EC 2.7.7.7
   diphosphate(3-) + DNA <-> dCTP(3-) + DNA  (intracellular)
   Genes: CULC22_00002 or CULC22_00192 or CULC22_00204 or CULC22_00273 or CULC22_00929 or CULC22_00962 or CULC22_00999 or CULC22_01486 or CULC22_01493 or CULC22_01730
   KEGG R00377

11. 2'-Deoxyuridine 5'-triphosphate:oxydized-thioredoxin 2'-oxidoreductase (MNXR4649_i), EC 1.17.4.2
   thioredoxin + CTP(3-) <-> thioredoxin disulfide + H2O + dCTP(3-)  (intracellular)
   Genes: CULC22_00384
   KEGG R02022

12. ATP:dCDP phosphotransferase (MNXR55764_i), EC 2.7.4.6
   H(+) + ATP + dCDP <-> dCTP(3-) + ADP  (intracellular)
   Genes: CULC22_01747 or MetaCyc_GHG6_1783_MONOMER
   KEGG R02326

13. dCTP aminohydrolase (MNXR1475_i), EC 3.5.4.13, 3.5.4.14
   H(+) + H2O + dCTP(3-) <-> NH4(+) + dUTP(3-)  (intracellular)
   Genes: CULC22_02161 or MetaCyc_GHG6_2208_MONOMER
   KEGG R02325

14. 2'-Deoxyuridine 5'-triphosphate:oxydized-thioredoxin 2'-oxidoreductase (MNXR4651_i), EC 1.17.4.2
   thioredoxin disulfide + H2O + dUTP(3-) <-> UTP (3-) + thioredoxin  (intracellular)
   Genes: CULC22_00384
   KEGG R02023

15. 2'-Deoxyuridine 5'-diphosphate:oxidized-thioredoxin 2'-oxidoreductase (MNXR55892_i), EC 1.17.4.1
   thioredoxin + UDP <-> thioredoxin disulfide + H2O + dUDP  (intracellular)
   Genes: CULC22_01845 or CULC22_01847 or CULC22_01901 or MetaCyc_GHG6_1885_MONOMER or MetaCyc_GHG6_1887_MONOMER or MetaCyc_GHG6_1947_MONOMER
   KEGG R02018

16. ATP:dUDP phosphotransferase (MNXR55763_i), EC 2.7.4.6
   H(+) + ATP + dUDP <-> dUTP(3-) + ADP  (intracellular)
   Genes: CULC22_01747 or MetaCyc_GHG6_1783_MONOMER
   KEGG R02331

17. dUTP nucleotidohydrolase (MNXR1816_i), EC 3.6.1.19, 3.6.1.23
   H2O + dUTP(3-) <-> H(+) + diphosphate(3-) + dUMP  (intracellular)
   Genes: CULC22_01313 or CULC22_00769 or CULC22_01829 or MetaCyc_GHG6_1346_MONOMER or MetaCyc_GHG6_1749_MONOMER
   KEGG R02100

18. 5,10-methylenetetrahydrofolate,NADPH:dUMP C-methyltransferase (MNXR16754_i), EC 2.1.1.148
   H(+) + (6R)-5,10-methylenetetrahydrofolate + dUMP + NADPH <-> dTMP + NADP(+) + (6S)-5,6,7,8-tetrahydrofolate  (intracellular)
   Genes: CULC22_01375 or MetaCyc_GHG6_1408_MONOMER
   KEGG R06613

19. 5,10-Methylenetetrahydrofolate:dUMP C-methyltransferase (MNXR5095_i), EC 2.1.1.45
   (6R)-5,10-methylenetetrahydrofolate + dUMP <-> dTMP + dihydrofolate(2-)  (intracellular)
   Genes: CULC22_00688 or MetaCyc_GHG6_704_MONOMER
   KEGG R02101

20. ATP:dTMP phosphotransferase (MNXR55303_i), EC 2.7.4.12, 2.7.4.9
   dTDP + ADP <-> dTMP + ATP  (intracellular)
   Genes: CULC22_00572 or MetaCyc_GHG6_586_MONOMER
   KEGG R02094

21. ATP:thymidine 5'-phosphotransferase (MNXR5091_i), EC 2.7.1.21
   H(+) + dTMP + ADP <-> ATP + thymidine  (intracellular)
   KEGG R01567

22. thymidine:phosphate deoxy-alpha-D-ribosyltransferase (MNXR5093_i), EC 2.4.2.2, 2.4.2.4
   thymidine + phosphate <-> thymine + 2-deoxy-alpha-D-ribose 1-phosphate(2-)  (intracellular)
   Genes: CULC22_02226 or MetaCyc_GHG6_2274_MONOMER
   KEGG R01570

23. deoxyuridine:orthophosphate 2-deoxy-D-ribosyltransferase (MNXR1813_i), EC 2.4.2.1, 2.4.2.2, 2.4.2.23, 2.4.2.4
   2'-deoxyuridine + phosphate <-> uracil + 2-deoxy-alpha-D-ribose 1-phosphate(2-)  (intracellular)
   Genes: CULC22_00209 or CULC22_02226
   KEGG R02484

24. Cytosine aminohydrolase (MNXR1306_i), EC 3.5.4.1
   H(+) + H2O + cytosine <-> NH4(+) + uracil  (intracellular)
   KEGG R00974

25. CTP aminohydrolase (MNXR1476_i), EC 3.5.4.13
   H(+) + H2O + CTP(3-) <-> UTP (3-) + NH4(+)  (intracellular)
   Genes: CULC22_02161
   KEGG R00568

26. Cytidine aminohydrolase (MNXR1374_i), EC 3.5.4.5
   H(+) + H2O + cytidine <-> NH4(+) + uridine  (intracellular)
   Genes: CULC22_02225 or MetaCyc_GHG6_2273_MONOMER
   KEGG R01878

27. Deoxycytidine aminohydrolase (MNXR1478_i), EC 3.5.4.14, 3.5.4.5
   H(+) + H2O + 2'-deoxycytidine <-> NH4(+) + 2'-deoxyuridine  (intracellular)
   Genes: CULC22_02225
   KEGG R02485

28. GTP:uridine 5'-phosphotransferase (MNXR56043_i), EC 2.7.1.48
   H(+) + uridine + GTP <-> H(+) + GDP(2-) + UMP(2-)  (intracellular)
   KEGG R00968

29. GTP:cytidine 5'-phosphotransferase (MNXR55181_i), EC 2.7.1.-, 2.7.1.48
   H(+) + cytidine + GTP <-> H(+) + GDP(2-) + CMP  (intracellular)
   KEGG R00517

30. ATP:uridine 5'-phosphotransferase (MNXR5306_i), EC 2.7.1.48
   H(+) + ADP + UMP(2-) <-> uridine + ATP  (intracellular)
   KEGG R00964

31. Uridine:phosphate alpha-D-ribosyltransferase (MNXR4548_i), EC 2.4.2.2, 2.4.2.3
   uridine + phosphate <-> uracil + alpha-D-ribose 1-phosphate(2-)  (intracellular)
   KEGG R01876

32. uracil hydro-lyase (adding D-ribose 5-phosphate;pseudouridine-5'-phosphate-forming) (MNXR56054_i), EC 3.2.-.-, 4.2.1.70
   H2O + pseudouridine 5'-phosphate(2-) <-> uracil + D-ribose 5-phosphate  (intracellular)
   Genes: MetaCyc_GHG6_460_MONOMER or MetaCyc_GHG6_1414_MONOMER
   KEGG R01055

33. ATP:UDP phosphotransferase (MNXR55759_i), EC 2.7.4.6
   H(+) + UDP + ATP <-> UTP (3-) + ADP  (intracellular)
   Genes: CULC22_01747
   KEGG R00156

34. NADPH:oxidized-thioredoxin oxidoreductase (MNXR5117_i), EC 1.6.4.5, 1.8.1.9
   H(+) + thioredoxin disulfide + NADPH <-> thioredoxin + NADP(+)  (intracellular)
   Genes: CULC22_02344 or MetaCyc_GHG6_2392_MONOMER
   KEGG R02016

35. 2'-Deoxycytidine diphosphate:oxidized-thioredoxin 2'-oxidoreductase (MNXR55890_i), EC 1.17.4.1
   thioredoxin + CDP <-> thioredoxin disulfide + H2O + dCDP  (intracellular)
   Genes: CULC22_01845 or CULC22_01847 or CULC22_01901
   KEGG R02024

36. ATP:dCMP phosphotransferase (MNXR55188_i), EC 2.7.4.14, 2.7.4.25, 2.7.4.-
   dCDP + ADP <-> dCMP(2-) + ATP  (intracellular)
   Genes: CULC22_01049 or MetaCyc_GHG6_1072_MONOMER
   KEGG R01665

37. dCDP nucleotidohydrolase (MNXR55753_i), EC 3.6.1.12, 3.6.1.15, 3.6.1.19, 3.6.1.6, 3.6.1.9
   H2O + dCDP <-> H(+) + dCMP(2-) + phosphate  (intracellular)
   Genes: CULC22_01049
   KEGG R01667

38. ATP:dUMP phosphotransferase (MNXR56041_i), EC 2.7.4.14, 2.7.4.22, 2.7.4.25, 2.7.4.4, 2.7.4.9, 2.7.4.-
   dUDP + ADP <-> dUMP + ATP  (intracellular)
   Genes: CULC22_00572
   KEGG R02098

39. deoxythymidine triphosphate:DNA deoxynucleotidyltransferase (DNA-directed) (MNXR14585_i), EC 2.7.7.7
   diphosphate(3-) + DNA <-> dTTP(3-) + DNA  (intracellular)
   Genes: CULC22_00002 or CULC22_00192 or CULC22_00204 or CULC22_00273 or CULC22_00929 or CULC22_00962 or CULC22_00999 or CULC22_01486 or CULC22_01493 or CULC22_01730
   KEGG R00378

40. ATP:dTDP phosphotransferase (MNXR55761_i), EC 2.7.4.6
   H(+) + dTDP + ATP <-> dTTP(3-) + ADP  (intracellular)
   Genes: CULC22_01747 or MetaCyc_GHG6_1783_MONOMER
   KEGG R02093

41. hydrogen-carbonate:L-glutamine amido-ligase (ADP-forming, carbamate-phosphorylating) (MNXR33037_i), EC 6.3.5.5
   H2O + 2 ATP + L-glutamine zwitterion + bicarbonate <-> 2 H(+) + carbamoyl phosphate(2-) + 2 ADP + L-glutamate + phosphate  (intracellular)
   Genes: CULC22_01244 or CULC22_01245 or MetaCyc_GHG6_1270_MONOMER or MetaCyc_GHG6_1271_MONOMER
   KEGG R00575

42. carbamoyl-phosphate:L-aspartate carbamoyltransferase (MNXR856_i), EC 2.1.3.2
   H(+) + N-carbamoyl-L-aspartate(2-) + phosphate <-> carbamoyl phosphate(2-) + L-aspartate(1-)  (intracellular)
   Genes: CULC22_01247 or MetaCyc_GHG6_1273_MONOMER
   KEGG R01397

43. (S)-dihydroorotate:fumarate oxidoreductase (MNXR9364_i), EC 1.3.98.1
   orotate + succinate(2-) <-> (S)-dihydroorotate + fumarate(2-)  (intracellular)
   Genes: CULC22_01128 or MetaCyc_GHG6_1152_MONOMER
   KEGG R01867

44. (S)-dihydroorotate amidohydrolase (MNXR1576_i), EC 3.5.2.3
   H2O + (S)-dihydroorotate <-> H(+) + N-carbamoyl-L-aspartate(2-)  (intracellular)
   Genes: CULC22_01246 or MetaCyc_GHG6_1272_MONOMER
   KEGG R01993

45. (S)-dihydroorotate:quinone oxidoreductase (MNXR59294_i), EC 1.3.5.2
   orotate + a quinol <-> a quinone + (S)-dihydroorotate  (intracellular)
   Genes: CULC22_01128
   KEGG R01868

46. (S)-dihydroorotate:NAD+ oxidoreductase (MNXR5700_i), EC 1.3.1.14, 1.3.3.2, 1.3.99.11
   H(+) + NADH(2-) + orotate <-> (S)-dihydroorotate + NAD(+)  (intracellular)
   Genes: CULC22_01128 or MetaCyc_GHG6_1152_MONOMER
   KEGG R01869

47. ATP:CDP phosphotransferase (MNXR55760_i), EC 2.7.4.3, 2.7.4.6
   H(+) + CDP + ATP <-> CTP(3-) + ADP  (intracellular)
   Genes: CULC22_01747 or MetaCyc_GHG6_1783_MONOMER
   KEGG R00570

48. ATP:CMP phosphotransferase (MNXR55182_i), EC 2.7.4.14, 2.7.4.25, 2.7.4.3
   CDP + ADP <-> ATP + CMP  (intracellular)
   Genes: CULC22_01049 or MetaCyc_GHG6_1072_MONOMER
   KEGG R00512

49. ATP:pseudouridine 5'-phosphotransferase (MNXR8046_i), EC 2.7.1.83
   H(+) + pseudouridine 5'-phosphate(2-) + ADP <-> ATP + pseudouridine  (intracellular)
   KEGG R03315

50. ATP:cytidine 5'-phosphotransferase (MNXR1376_i), EC 2.7.1.-, 2.7.1.48, 2.7.1.76
   H(+) + CMP + ADP <-> ATP + cytidine  (intracellular)
   KEGG R00513

Genes: CULC22_01845, CULC22_01847, CULC22_01901, MetaCyc_GHG6_1885_MONOMER, MetaCyc_GHG6_1887_MONOMER, MetaCyc_GHG6_1947_MONOMER, CULC22_01418, CULC22_01049, MetaCyc_GHG6_1451_MONOMER, MetaCyc_GHG6_1072_MONOMER, CULC22_01375, MetaCyc_GHG6_1408_MONOMER, CULC22_01244, CULC22_01245, MetaCyc_GHG6_1270_MONOMER, MetaCyc_GHG6_1271_MONOMER, CULC22_01247, MetaCyc_GHG6_1273_MONOMER, CULC22_01246, MetaCyc_GHG6_1272_MONOMER, CULC22_01128, MetaCyc_GHG6_1152_MONOMER, CULC22_02098, MetaCyc_GHG6_2145_MONOMER, CULC22_01377, CULC22_00370, CULC22_00371, CULC22_00443, CULC22_01240, CULC22_01747, CULC22_02161, CULC22_00523, CULC22_01248, MetaCyc_GHG6_537_MONOMER, MetaCyc_GHG6_1274_MONOMER, MetaCyc_GHG6_1783_MONOMER, CULC22_02225, MetaCyc_GHG6_2273_MONOMER, CULC22_02344, MetaCyc_GHG6_2392_MONOMER, CULC22_00384, MetaCyc_GHG6_2208_MONOMER, CULC22_00002, CULC22_00192, CULC22_00204, CULC22_00273, CULC22_00929, CULC22_00962, CULC22_00999, CULC22_01486, CULC22_01493, CULC22_01730, CULC22_01313, CULC22_00769, CULC22_01829, MetaCyc_GHG6_1346_MONOMER, MetaCyc_GHG6_1749_MONOMER, CULC22_00572, CULC22_00209, CULC22_02226, CULC22_00688, MetaCyc_GHG6_704_MONOMER, MetaCyc_GHG6_586_MONOMER, MetaCyc_GHG6_2274_MONOMER, CULC22_01243, MetaCyc_GHG6_1269_MONOMER, MetaCyc_GHG6_460_MONOMER, MetaCyc_GHG6_1414_MONOMER